Lysine biosynthesis in Bombilactobacillus mellifer
Subsystem of Lactobacillus mellifer strain Bin4 (Tjmoutinho/Lactobacillus), a genome-scale metabolic model of Bombilactobacillus mellifer. It holds 7 reactions and 4 genes.
The model file names no subsystems; reactions are grouped by the subsystem or pathway that their identifiers have in BiGG, VMH, KEGG or MetaCyc, so a group may be only a fragment of its pathway.

reaction | equation | compartment | EC | gene rule | PMID
rxn01972_c: N6-Acetyl-LL-2,6-diaminoheptanedioate amidohydrolase | H2O + N-acetyl-LL-2,6-diaminopimelate <=> Acetate + LL-2,6-Diaminopimelate | cytosol | 3.5.1.47 | 1218492_._5_._peg_._1175 | -
rxn01974_c: LL-2,6-Diaminoheptanedioate 2-epimerase | LL-2,6-Diaminopimelate <=> meso-2,6-Diaminopimelate | cytosol | 5.1.1.7 | 1218492_._5_._peg_._1179 | -
rxn00313_c: meso-2,6-diaminoheptanedioate carboxy-lyase (L-lysine-forming) | H+ + meso-2,6-Diaminopimelate <=> CO2 + L-Lysine | cytosol | 4.1.1.20 | 1218492_._5_._peg_._1177 | -
rxn02011_c: UDP-N-acetylmuramoyl-L-alanyl-D-glutamate:(L)-meso-2,6-diaminoheptanedioate gamma-ligase (ADP-forming) | ATP + meso-2,6-Diaminopimelate + UDP-N-acetylmuramoyl-L-alanyl-D-glutamate => ADP + Phosphate + H+ + UDP-N-acetylmuramoyl-L-alanyl-D-gamma-glutamyl-meso-2-6-diaminopimelate | cytosol | 6.3.2.13 | - | -
rxn03164_c: UDP-N-acetylmuramoyl-L-alanyl-D-glutamyl-meso-2,6-diaminoheptanedioate:D-alanyl-D-alanine ligase(ADP-forming) | ATP + Ala-Ala + UDP-N-acetylmuramoyl-L-alanyl-D-gamma-glutamyl-meso-2-6-diaminopimelate => ADP + Phosphate + H+ + UDP-N-acetylmuramoyl-L-alanyl-D-glutamyl-6-carboxy-L-lysyl-D-alanyl- D-alanine | cytosol | 6.3.2.10, 6.3.2.15 | - | -
rxn03012_c: rxn03012 | L-2-Amino-6-oxopimelate => H2O + H+ + tetrahydrodipicolinate | cytosol | 3.5.99.- | - | -
rxn03030_c: Acetyl-CoA:L-2,3,4,5-tetrahydrodipicolinate N2-acetyltransferase | H2O + Acetyl-CoA + tetrahydrodipicolinate <=> CoA + L-2-Acetamido-6-oxopimelate | cytosol | 2.3.1.89 | 1218492_._5_._peg_._1176 | -